AGORA2 Salmonella enterica subsp enterica serovar Agona str 36 H 00: ROS detoxification
Organism: Salmonella enterica subsp enterica serovar Agona str 36 H 00
3 reactions and 9 genes.

1. Superoxide Dismutase (SPODM), EC 1.15.1.1
   2 H+ + 2 superoxide -> Hydrogen peroxide + O2  (cytosol)
   Genes: SA36_RS24335 or (WP_000007294.1 or SA36_RS12605) or SA36_RS12565 or WP_000122632.1

2. hydrogen peroxide reductase (thioredoxin) (THIORDXi), EC 1.11.1.7
   Hydrogen peroxide + Reduced thioredoxin -> 2 H2O + Oxidized thioredoxin  (cytosol)
   Genes: SA36_RS25485

3. Hydrogen-Peroxide:Hydrogen-Peroxide Oxidoreductase Ec:1.11.1.6 (r0010)
   2 Hydrogen peroxide -> 2 H2O + O2  (cytosol)
   Genes: (SA36_RS25200 or WP_000019105.1 or SA36_RS21655) or (SA36_RS21655 or SA36_RS25200 or WP_000019105.1)